Glycosphingolipid metabolism in Homo sapiens
Subsystem of model_modified (SysBioChalmers/EnzymeConstrained_humanModels), a genome-scale metabolic model of Homo sapiens. It holds 17 reactions and 53 genes.

reaction | equation | compartment | EC | gene rule | PMID
HMR_0787 | glucosylceramide pool + H2O -> ceramide pool + glucose | lysosome | 3.2.1.45 | GBA1 or SAPCD1 | -
HMR_0794 | dehydroepiandrosterone sulfate + H2O -> dehydroepiandrosterone + H+ + sulfate | cytosol | 3.1.6.2 | STS | -
HMR_0797 | H2O + SM pool -> ceramide pool + H+ + phosphocholine | lysosome | 3.1.4.12 | SMPD3 or SMPD2 or SMPD4 or SMPD1 | -
HMR_0808: Beta-N-Acetylhexosaminidase | globoside + H2O -> globotriaosylceramide + N-acetylgalactosamine | lysosome | 3.2.1.52 | HEXB or HEXD or HEXA | -
HMR_0804 | globotriaosylceramide + H2O -> galactose + LacCer pool | lysosome | 3.2.1.52 | HEXB or HEXD or HEXA | -
HMR_0832 | GM1 + H2O -> galactose + GM2 | lysosome | 3.2.1.23 | LCT and GLB1L and GLB1 and TMPPE | -
HMR_0835: HMR 0835 | GM2 + GM2A -> GM2A-GM2 | lysosome | - | GM2A | -
HMR_0836: Beta-N-Acetylhexosaminidase | GM2A-GM2 + H2O -> GM2A + GM3 + N-acetylgalactosamine | lysosome | 3.2.1.52 | HEXB or HEXD or HEXA | -
HMR_0826 | GM3 + H2O -> LacCer pool + N-acetylneuraminate | lysosome | 3.2.1.18 | NEU3 or NEU1 | -
HMR_0914 | H2O + psychosine -> galactose + sphingosine | lysosome | 3.2.1.46 | GALC | 8281145
HMR_0919 | ceramide pool + UDP-galactose -> D-galactosyl-N-acylsphingosine + H+ + UDP | cytosol | 2.4.1.45 | UGT8 | 9125199, 423891
HMR_0924 | D-galactosyl-N-acylsphingosine + UDP-galactose -> digalactosylceramide + H+ + UDP | cytosol | 2.4.1.- | GLT8D1 or B4GALT7 or PIGV or PIGB or POMGNT1 or B4GALT1 or UGGT2 or GALNT7 or B4GALT2 or PIGZ or B4GALT4 or STT3A or UGGT1 or B4GALNT3 or PIGM or OGT or B4GALT5 or B4GALT3 or B3GALNT2 or POGLUT1 or STT3B or B3GNT2 or POFUT3 or QTGAL or B3GNT4 or B3GNT5 or FUT7 or B3GLCT or ENSG00000189366 or FUT4 or POFUT4 or B3GNT9 | 7930586
HMR_0925 | D-galactosyl-N-acylsphingosine + UDP-galactose -> digalactosylceramide + H+ + UDP | Golgi apparatus | 2.4.1.- | GLT8D1 or B4GALT7 or PIGV or PIGB or POMGNT1 or B4GALT1 or UGGT2 or GALNT7 or B4GALT2 or PIGZ or B4GALT4 or STT3A or UGGT1 or B4GALNT3 or PIGM or OGT or B4GALT5 or B4GALT3 or B3GALNT2 or POGLUT1 or STT3B or B3GNT2 or POFUT3 or QTGAL or B3GNT4 or B3GNT5 or FUT7 or B3GLCT or ENSG00000189366 or FUT4 or POFUT4 or B3GNT9 | 7930586
HMR_0926 | glucosylceramide pool + UDP-galactose -> H+ + LacCer pool + UDP | cytosol | 2.4.1.- | GLT8D1 or B4GALT7 or PIGV or PIGB or POMGNT1 or B4GALT1 or UGGT2 or GALNT7 or B4GALT2 or PIGZ or B4GALT4 or STT3A or UGGT1 or B4GALNT3 or PIGM or OGT or B4GALT5 or B4GALT3 or B3GALNT2 or POGLUT1 or STT3B or B3GNT2 or POFUT3 or QTGAL or B3GNT4 or B3GNT5 or FUT7 or B3GLCT or ENSG00000189366 or FUT4 or POFUT4 or B3GNT9 | 11172001
HMR_0790 | H2O + sulfatide -> D-galactosyl-N-acylsphingosine + H+ + sulfate | lysosome | 3.1.6.8 | ARSA | -
HMR_0792 | D-galactosyl-N-acylsphingosine + PAPS -> H+ + PAP + sulfatide | lysosome | 2.8.2.11 | GAL3ST1 | -
HMR_0793: Galactosylceramidase | D-galactosyl-N-acylsphingosine + H2O -> ceramide pool + glucose | lysosome | 3.2.1.46 | GALC | -

Genes: GBA1, SAPCD1, ARSA, GAL3ST1, GALC, STS, SMPD3, SMPD2, SMPD4, SMPD1, HEXB, HEXD, HEXA, NEU3, NEU1, LCT, GLB1L, GLB1, TMPPE, GM2A, UGT8, GLT8D1, B4GALT7, PIGV, PIGB, POMGNT1, B4GALT1, UGGT2, GALNT7, B4GALT2, PIGZ, B4GALT4, STT3A, UGGT1, B4GALNT3, PIGM, OGT, B4GALT5, B4GALT3, B3GALNT2, POGLUT1, STT3B, B3GNT2, POFUT3, QTGAL, B3GNT4, B3GNT5, FUT7, B3GLCT, ENSG00000189366, FUT4, POFUT4, B3GNT9